Fatty acid elongation in Moraxella catarrhalis BBH18
Subsystem of KBase model GCF_000092265.1, a genome-scale metabolic model of Moraxella catarrhalis BBH18. It holds 17 reactions and 4 genes.
The model file names no subsystems; reactions are grouped by the subsystem or pathway that their identifiers have in BiGG, VMH, KEGG or MetaCyc, so a group may be only a fragment of its pathway.

- NAD + (S)-3-Hydroxyhexadecanoyl-CoA <-> NADH + H+ + 3-Oxopalmitoyl-CoA in the cytosol. (S)-3-Hydroxyhexadecanoyl-CoA:NAD+ oxidoreductase (EC 1.1.1.211, 1.1.1.35), encoded by MCR_RS00410.
- Acetyl-CoA + Myristoyl-CoA <-> CoA + 3-Oxopalmitoyl-CoA in the cytosol. myristoyl-CoA:acetylCoA C-myristoyltransferase (EC 2.3.1.155, 2.3.1.16), encoded by MCR_RS02140 and MCR_RS00415.
- Acetyl-CoA + Hexanoyl-CoA <-> CoA + 3-Oxooctanoyl-CoA in the cytosol. Hexanoyl-CoA:acetyl-CoA C-acyltransferase (EC 2.3.1.16), encoded by MCR_RS02140 and MCR_RS00415.
- NAD + (S)-Hydroxyoctanoyl-CoA <-> NADH + H+ + 3-Oxooctanoyl-CoA in the cytosol. (S)-Hydroxyoctanoyl-CoA:NAD+ oxidoreductase (EC 1.1.1.211, 1.1.1.35), encoded by MCR_RS00410.
- (S)-Hydroxydecanoyl-CoA <-> H2O + (2E)-Decenoyl-CoA in the cytosol. (S)-Hydroxydecanoyl-CoA hydro-lyase (EC 4.2.1.17, 4.2.1.74), encoded by MCR_RS00410 and MCR_RS08615.
- (S)-3-Hydroxydodecanoyl-CoA <-> H2O + (2E)-Dodecenoyl-CoA in the cytosol. (S)-3-Hydroxydodecanoyl-CoA hydro-lyase (EC 4.2.1.17, 4.2.1.74), encoded by MCR_RS00410 and MCR_RS08615.
- NAD + (S)-3-Hydroxytetradecanoyl-CoA <-> NADH + H+ + 3-Oxotetradecanoyl-CoA in the cytosol. (S)-3-Hydroxytetradecanoyl-CoA:NAD+ oxidoreductase (EC 1.1.1.211, 1.1.1.35), encoded by MCR_RS00410.
- Acetyl-CoA + Lauroyl-CoA <-> CoA + 3-Oxotetradecanoyl-CoA in the cytosol. Lauroyl-CoA:acetyl-CoA C-acyltransferase (EC 2.3.1.16), encoded by MCR_RS02140 and MCR_RS00415.
- (S)-3-Hydroxyhexadecanoyl-CoA <-> H2O + (2E)-Hexadecenoyl-CoA in the cytosol. (S)-3-Hydroxyhexadecanoyl-CoA hydro-lyase (EC 4.2.1.17, 4.2.1.74), encoded by MCR_RS00410 and MCR_RS08615.
- NAD + (S)-Hydroxydecanoyl-CoA <-> NADH + H+ + 3-Oxodecanoyl-CoA in the cytosol. (S)-Hydroxydecanoyl-CoA:NAD+ oxidoreductase (EC 1.1.1.211, 1.1.1.35), encoded by MCR_RS00410.
- Acetyl-CoA + Octanoyl-CoA <-> CoA + 3-Oxodecanoyl-CoA in the cytosol. Octanoyl-CoA:acetyl-CoA C-acyltransferase (EC 2.3.1.16), encoded by MCR_RS02140 and MCR_RS00415.
- (S)-Hydroxyoctanoyl-CoA <-> H2O + (2E)-Octenoyl-CoA in the cytosol. (S)-Hydroxyoctanoyl-CoA hydro-lyase (EC 4.2.1.17, 4.2.1.74), encoded by MCR_RS00410 and MCR_RS08615.
- Acetyl-CoA + Decanoyl-CoA <-> CoA + 3-Oxododecanoyl-CoA in the cytosol. Decanoyl-CoA:acetyl-CoA C-acyltransferase (EC 2.3.1.16), encoded by MCR_RS02140 and MCR_RS00415.
- NAD + (S)-3-Hydroxydodecanoyl-CoA <-> NADH + H+ + 3-Oxododecanoyl-CoA in the cytosol. (S)-3-Hydroxydodecanoyl-CoA:NAD+ oxidoreductase (EC 1.1.1.211, 1.1.1.35), encoded by MCR_RS00410.
- NAD + (S)-Hydroxyhexanoyl-CoA <-> NADH + H+ + 3-Oxohexanoyl-CoA in the cytosol. (S)-Hydroxyhexanoyl-CoA:NAD+ oxidoreductase (EC 1.1.1.211, 1.1.1.35), encoded by MCR_RS00410.
- Acetyl-CoA + Butyryl-CoA <-> CoA + 3-Oxohexanoyl-CoA in the cytosol. butanoyl-CoA:acetyl-CoA C-butanoyltransferase (EC 2.3.1.16, 2.3.1.9), encoded by (MCR_RS02140 and MCR_RS00415) or (MCR_RS02140 and MCR_RS00415).
- (S)-3-Hydroxytetradecanoyl-CoA <-> H2O + (2E)-Tetradecenoyl-CoA in the cytosol. (S)-3-Hydroxytetradecanoyl-CoA hydro-lyase (EC 4.2.1.17, 4.2.1.74), encoded by MCR_RS00410 and MCR_RS08615.